Transport in an organism that the file does not name
Subsystem of Published model iRsp1095, a genome-scale metabolic model of an organism that the file does not name. It holds 307 reactions.
The model file names no subsystems; reactions are grouped by the subsystem or pathway that their identifiers have in BiGG, VMH, KEGG or MetaCyc, so a group may be only a fragment of its pathway.

1. NAD(P) transhydrogenase subunit alpha
   NAD [cytosol] + NADPH [cytosol] + 2 H [periplasm] → NADH [cytosol] + NADP [cytosol] + 2 H [cytosol]

2. putative NADH dehydrogenase I and II
   NADH [cytosol] + 5 H [cytosol] + Ubiquinone [cytosol] ⇌ NAD [cytosol] + Ubiquinol [cytosol] + 4 H [periplasm]

3. Qox quinol
   0.5 Oxygen [cytosol] + 2 H [cytosol] + Ubiquinol [cytosol] → H2O [cytosol] + Ubiquinone [cytosol] + 2 H [periplasm]

4. F0F1 ATP synthase subunit epsilon
   ADP [cytosol] + Orthophosphate [cytosol] + 4 H [periplasm] ⇌ H2O [cytosol] + ATP [cytosol] + 3 H [cytosol]

5. Ammonia transport via proton symport
   2 H [periplasm] + NH3 [periplasm] → NH3 [cytosol] + 2 H [cytosol]

6. ABC phosphate transporter
   H2O [cytosol] + ATP [cytosol] + Orthophosphate [periplasm] → ADP [cytosol] + 2 Orthophosphate [cytosol] + H [cytosol]

7. ABC Co2+ transporter
   H2O [cytosol] + ATP [cytosol] + Co2 [periplasm] → ADP [cytosol] + Orthophosphate [cytosol] + H [cytosol] + Cobaltion [cytosol]

8. ABC heme exporter
   H2O [cytosol] + ATP [cytosol] + Heme [cytosol] → ADP [cytosol] + Orthophosphate [cytosol] + H [cytosol] + Heme [periplasm]

9. heme transport via diffusion
   Heme [extracellular] ⇌ Heme [periplasm]

10. H2O transport via diffusion
   H2O [cytosol] → H2O [periplasm]

11. Sodium/Calcium antiporter (1:1)
   Sodium [periplasm] + Calcium [cytosol] ⇌ Sodium [cytosol] + Calcium [periplasm]

12. Calcium transport via diffusion
   Calcium [extracellular] ⇌ Calcium [periplasm]

13. Sodium/H+ antiporter
   H [periplasm] + Sodium [cytosol] ⇌ H [cytosol] + Sodium [periplasm]

14. CO2 transport via diffusion
   CO2 [periplasm] ⇌ CO2 [cytosol]

15. O2 transport via diffusion
   Oxygen [periplasm] ⇌ Oxygen [cytosol]

16. arginine transport via diffusion
   L-Arginine [extracellular] ⇌ L-Arginine [periplasm]

17. ABC L-arginine transporter
   H2O [cytosol] + ATP [cytosol] + L-Arginine [periplasm] → ADP [cytosol] + Orthophosphate [cytosol] + L-Arginine [cytosol] + H [cytosol]

18. histidine transport via diffusion
   L-Histidine [extracellular] ⇌ L-Histidine [periplasm]

19. ABC L-histidine transporter
   H2O [cytosol] + ATP [cytosol] + L-Histidine [periplasm] → ADP [cytosol] + Orthophosphate [cytosol] + H [cytosol] + L-Histidine [cytosol]

20. lysine transport via diffusion
   L-Lysine [extracellular] ⇌ L-Lysine [periplasm]

21. ABC L-lysine transporter
   H2O [cytosol] + ATP [cytosol] + L-Lysine [periplasm] → ADP [cytosol] + Orthophosphate [cytosol] + L-Lysine [cytosol] + H [cytosol]

22. cysteine transport via diffusion
   L-Cysteine [extracellular] ⇌ L-Cysteine [periplasm]

23. ABC L-cysteine transporter
   H2O [cytosol] + ATP [cytosol] + L-Cysteine [periplasm] → ADP [cytosol] + Orthophosphate [cytosol] + H [cytosol] + L-Cysteine [cytosol]

24. glutamine transport via diffusion
   L-Glutamine [extracellular] ⇌ L-Glutamine [periplasm]

25. ABC L-glutamine transporter
   H2O [cytosol] + ATP [cytosol] + L-Glutamine [periplasm] → ADP [cytosol] + Orthophosphate [cytosol] + L-Glutamine [cytosol] + H [cytosol]

26. L-leucine transport via diffusion
   L-Leucine [extracellular] ⇌ L-Leucine [periplasm]

27. ABC L-leucine transporter
   H2O [cytosol] + ATP [cytosol] + L-Leucine [periplasm] → ADP [cytosol] + Orthophosphate [cytosol] + H [cytosol] + L-Leucine [cytosol]

28. L-isoleucine transport via diffusion
   L-Isoleucine [extracellular] ⇌ L-Isoleucine [periplasm]

29. ABC L-isoleucine transporter
   H2O [cytosol] + ATP [cytosol] + L-Isoleucine [periplasm] → ADP [cytosol] + Orthophosphate [cytosol] + H [cytosol] + L-Isoleucine [cytosol]

30. L-valine transport via diffusion
   L-Valine [extracellular] ⇌ L-Valine [periplasm]

31. ABC L-valine transporter
   H2O [cytosol] + ATP [cytosol] + L-Valine [periplasm] → ADP [cytosol] + Orthophosphate [cytosol] + H [cytosol] + L-Valine [cytosol]

32. L-methionine transport via diffusion
   L-Methionine [extracellular] ⇌ L-Methionine [periplasm]

33. ABC L-methionine transporter
   H2O [cytosol] + ATP [cytosol] + L-Methionine [periplasm] → ADP [cytosol] + Orthophosphate [cytosol] + L-Methionine [cytosol] + H [cytosol]

34. D-Alanyl-D-alanine transport via diffusion
   D-Alanyl-D-alanine [extracellular] ⇌ D-Alanyl-D-alanine [periplasm]

35. ABC D-Alanyl-D-alanine transporter
   H2O [cytosol] + ATP [cytosol] + D-Alanyl-D-alanine [periplasm] → ADP [cytosol] + Orthophosphate [cytosol] + H [cytosol] + D-Alanyl-D-alanine [cytosol]

36. oligopeptide (tetrapeptide) transport via diffusion
   L-alanine-D-glutamate-meso-2,6-diaminoheptanedioate-D-alanine [extracellular] ⇌ L-alanine-D-glutamate-meso-2,6-diaminoheptanedioate-D-alanine [periplasm]

37. ABC oligopeptide (tetrapeptide) transporter
   H2O [cytosol] + ATP [cytosol] + L-alanine-D-glutamate-meso-2,6-diaminoheptanedioate-D-alanine [periplasm] → ADP [cytosol] + Orthophosphate [cytosol] + H [cytosol] + L-alanine-D-glutamate-meso-2,6-diaminoheptanedioate-D-alanine [cytosol]

38. glutathione transport via diffusion
   Glutathione [extracellular] ⇌ Glutathione [periplasm]

39. ABC glutathione (reduced) transporter
   H2O [cytosol] + ATP [cytosol] + Glutathione [periplasm] → ADP [cytosol] + Orthophosphate [cytosol] + Glutathione [cytosol] + H [cytosol]

40. Glutathione disulfide transport via diffusion
   Glutathionedisulfide [extracellular] ⇌ Glutathionedisulfide [periplasm]

41. ABC Glutathione disulfide (oxidized) transporter
   H2O [cytosol] + ATP [cytosol] + Glutathionedisulfide [periplasm] → ADP [cytosol] + Orthophosphate [cytosol] + H [cytosol] + Glutathionedisulfide [cytosol]

42. cobalamin transport via diffusion
   Cobamidecoenzyme [extracellular] ⇌ Cobamidecoenzyme [periplasm]

43. ABC cobalamin (Cobamide coenzyme) transporter
   H2O [cytosol] + ATP [cytosol] + Cobamidecoenzyme [periplasm] → ADP [cytosol] + Orthophosphate [cytosol] + H [cytosol] + Cobamidecoenzyme [cytosol]

44. Cu2+ transport via diffusion
   Cu2+ [extracellular] ⇌ Cu2+ [periplasm]

45. ABC Cu2+ transporter
   H2O [cytosol] + ATP [cytosol] + Cu2+ [periplasm] → ADP [cytosol] + Orthophosphate [cytosol] + H [cytosol] + Cu2+ [cytosol]

46. zinc transport via diffusion
   Zinc [extracellular] ⇌ Zinc [periplasm]

47. ABC zinc transporter
   H2O [cytosol] + ATP [cytosol] + Zinc [periplasm] → ADP [cytosol] + Orthophosphate [cytosol] + H [cytosol] + Zinc [cytosol]

48. Mn+2 transport via diffusion
   Mn2 [extracellular] ⇌ Mn2 [periplasm]

49. ABC Mn+2 transporter
   H2O [cytosol] + ATP [cytosol] + Mn2 [periplasm] → ADP [cytosol] + Orthophosphate [cytosol] + H [cytosol] + Mn2 [cytosol]

50. Fe+2 transport via diffusion
   Fe2 [extracellular] ⇌ Fe2 [periplasm]

51. ABC Fe+2 transporter
   H2O [cytosol] + ATP [cytosol] + Fe2 [periplasm] → ADP [cytosol] + Orthophosphate [cytosol] + H [cytosol] + Fe2 [cytosol]

52. Co2+ transport via diffusion
   Co2 [extracellular] ⇌ Co2 [periplasm]

53. thiosulfate transport via diffusion
   Thiosulfate [extracellular] ⇌ thiosulfate [periplasm]

54. ABC thiosulfate transporter
   H2O [cytosol] + ATP [cytosol] + thiosulfate [periplasm] → ADP [cytosol] + Orthophosphate [cytosol] + H [cytosol] + Thiosulfate [cytosol]

55. sulfate transport via diffusion
   sulfate [extracellular] ⇌ sulfate [periplasm]

56. ABC sulfate transporter
   H2O [cytosol] + ATP [cytosol] + sulfate [periplasm] → ADP [cytosol] + Orthophosphate [cytosol] + Sulfate [cytosol] + H [cytosol]

57. Sodium/Sulfate symporter
   sulfate [periplasm] + Sodium [periplasm] ⇌ Sulfate [cytosol] + Sodium [cytosol]

58. molybdate transport via diffusion
   Molybdate [extracellular] ⇌ Molybdate [periplasm]

59. ABC molybdate transporter
   H2O [cytosol] + ATP [cytosol] + Molybdate [periplasm] ⇌ ADP [cytosol] + Orthophosphate [cytosol] + H [cytosol] + Molybdate [cytosol]

60. thiamine transport via diffusion
   thiamine [extracellular] ⇌ thiamine [periplasm]

61. thiamine ABC transporter
   H2O [cytosol] + ATP [cytosol] + thiamine [periplasm] → ADP [cytosol] + Orthophosphate [cytosol] + H [cytosol] + Thiamine [cytosol]

62. putrescine transport via diffusion
   putrescine [extracellular] ⇌ putrescine [periplasm]

63. ABC putrescine transporter
   H2O [cytosol] + ATP [cytosol] + putrescine [periplasm] → ADP [cytosol] + Orthophosphate [cytosol] + H [cytosol] + Putrescine [cytosol]

64. spermidine transport via diffusion
   spermidine [extracellular] ⇌ spermidine [periplasm]

65. ABC spermidine transporter
   H2O [cytosol] + ATP [cytosol] + spermidine [periplasm] → ADP [cytosol] + Orthophosphate [cytosol] + H [cytosol] + Spermidine [cytosol]

66. Fe3+ transport via diffusion
   Fe3 [extracellular] ⇌ Fe3 [periplasm]

67. ABC Fe3+ transport
   H2O [cytosol] + ATP [cytosol] + Fe3 [periplasm] → ADP [cytosol] + Orthophosphate [cytosol] + H [cytosol] + Fe3 [cytosol]

68. glycine betaine transport via diffusion
   betaine [extracellular] ⇌ betaine [periplasm]

69. ABC glycine betaine transporter
   H2O [cytosol] + ATP [cytosol] + betaine [periplasm] → ADP [cytosol] + Orthophosphate [cytosol] + H [cytosol] + Betaine [cytosol]

70. proline transport via diffusion
   L-proline [extracellular] ⇌ L-proline [periplasm]

71. ABC L-proline transporter
   H2O [cytosol] + ATP [cytosol] + L-proline [periplasm] → ADP [cytosol] + Orthophosphate [cytosol] + H [cytosol] + L-Proline [cytosol]

72. choline transport via diffusion
   choline [extracellular] ⇌ choline [periplasm]

73. ABC choline transporter
   H2O [cytosol] + ATP [cytosol] + choline [periplasm] → ADP [cytosol] + Orthophosphate [cytosol] + H [cytosol] + Choline [cytosol]

74. Maltose transport via diffusion
   Maltose [extracellular] ⇌ Maltose [periplasm]

75. ABC Maltose transporter
   H2O [cytosol] + ATP [cytosol] + Maltose [periplasm] → ADP [cytosol] + Orthophosphate [cytosol] + H [cytosol] + Maltose [cytosol]

76. glycerol-3-phosphate transport via diffusion
   glycerol-3-phosphate [extracellular] ⇌ glycerol-3-phosphate [periplasm]

77. ABC glycerol-3-phosphate transporter
   H2O [cytosol] + ATP [cytosol] + glycerol-3-phosphate [periplasm] → ADP [cytosol] + Orthophosphate [cytosol] + H [cytosol] + sn-Glycerol3-phosphate [cytosol]

78. sorbitol transport via diffusion
   D-Sorbitol [extracellular] ⇌ D-Sorbitol [periplasm]

79. ABC sorbitol transporter
   H2O [cytosol] + ATP [cytosol] + D-Sorbitol [periplasm] → ADP [cytosol] + Orthophosphate [cytosol] + H [cytosol] + D-Sorbitol [cytosol]

80. Mannitol transport via diffusion
   Mannitol [extracellular] ⇌ Mannitol [periplasm]

81. ABC Mannitol transporter
   H2O [cytosol] + ATP [cytosol] + Mannitol [periplasm] → ADP [cytosol] + Orthophosphate [cytosol] + H [cytosol] + Mannitol [cytosol]

82. sucrose transport via diffusion
   Sucrose [extracellular] ⇌ Sucrose [periplasm]

83. ABC sucrose transporter
   H2O [cytosol] + ATP [cytosol] + Sucrose [periplasm] → ADP [cytosol] + Orthophosphate [cytosol] + H [cytosol] + Sucrose [cytosol]

84. trehalose transport via diffusion
   alpha,alpha-Trehalose [extracellular] ⇌ alpha,alpha-Trehalose [periplasm]

85. ABC trehalose transporter
   H2O [cytosol] + ATP [cytosol] + alpha,alpha-Trehalose [periplasm] → ADP [cytosol] + Orthophosphate [cytosol] + H [cytosol] + alpha,alpha-Trehalose [cytosol]

86. glycerol transport via diffusion
   Glycerol [extracellular] ⇌ Glycerol [periplasm]

87. ABC glycerol transporter
   H2O [cytosol] + ATP [cytosol] + Glycerol [periplasm] → ADP [cytosol] + Orthophosphate [cytosol] + H [cytosol] + Glycerol [cytosol]

88. D-ribose transport via diffusion
   D-Ribose [extracellular] ⇌ D-Ribose [periplasm]

89. ABC ribose transporter
   H2O [cytosol] + ATP [cytosol] + D-Ribose [periplasm] → ADP [cytosol] + Orthophosphate [cytosol] + H [cytosol] + D-Ribose [cytosol]

90. D-xylose transport via diffusion
   D-Xylose [extracellular] ⇌ D-Xylose [periplasm]

91. ABC xylose transporter
   H2O [cytosol] + ATP [cytosol] + D-Xylose [periplasm] → ADP [cytosol] + Orthophosphate [cytosol] + H [cytosol] + D-Xylose [cytosol]

92. D-fructose transport via diffusion
   D-Fructose [extracellular] ⇌ D-Fructose [periplasm]

93. Fructose transport via PEP:Pyr PTS
   Phosphoenolpyruvate [cytosol] + D-Fructose [periplasm] ⇌ Pyruvate [cytosol] + D-Fructose1-phosphate [cytosol]

94. Pyruvate transport via Na+ symport
   2 Sodium [periplasm] + Pyruvate [periplasm] ⇌ Pyruvate [cytosol] + 2 Sodium [cytosol]

95. ABC fructose transporter
   H2O [cytosol] + ATP [cytosol] + D-Fructose [periplasm] → ADP [cytosol] + Orthophosphate [cytosol] + H [cytosol] + D-Fructose [cytosol]

96. phosphate transport via diffusion
   Orthophosphate [extracellular] ⇌ Orthophosphate [periplasm]

97. L-glutamate transport via diffusion
   L-Glutamate [extracellular] ⇌ L-Glutamate [periplasm]

98. ABC L-glutamate transporter
   H2O [cytosol] + ATP [cytosol] + L-Glutamate [periplasm] → ADP [cytosol] + Orthophosphate [cytosol] + L-Glutamate [cytosol] + H [cytosol]

99. L-aspartate transport via diffusion
   L-Aspartate [extracellular] ⇌ L-Aspartate [periplasm]

100. ABC L-aspartate transporter
   H2O [cytosol] + ATP [cytosol] + L-Aspartate [periplasm] → ADP [cytosol] + Orthophosphate [cytosol] + L-Aspartate [cytosol] + H [cytosol]

101. L-asparagine transport via diffusion
   L-Asparagine [extracellular] ⇌ L-Asparagine [periplasm]

102. ABC L-asparagine transporter
   H2O [cytosol] + ATP [cytosol] + L-Asparagine [periplasm] → ADP [cytosol] + Orthophosphate [cytosol] + H [cytosol] + L-Asparagine [cytosol]

103. H2O transport via diffusion
   H2O [extracellular] ⇌ H2O [periplasm]

104. Ammonia transport via diffusion
   NH3 [extracellular] ⇌ NH3 [periplasm]

105. Sodium transport via diffusion
   Sodium [extracellular] ⇌ Sodium [periplasm]

106. CO2 transport via diffusion
   CO2 [extracellular] ⇌ CO2 [periplasm]

107. O2 transport via diffusion
   Oxygen [extracellular] ⇌ Oxygen [periplasm]

108. Succinate transport via diffusion
   Succinate [extracellular] ⇌ Succinate [periplasm]

109. Succinate transport via Na+ symport
   2 Sodium [periplasm] + Succinate [periplasm] → Succinate [cytosol] + 2 Sodium [cytosol]

110. Malate transport via diffusion
   (S)-Malate [extracellular] ⇌ (S)-Malate [periplasm]

111. (S)-Malate transport via Na+ symport
   2 Sodium [periplasm] + (S)-Malate [periplasm] ⇌ (S)-Malate [cytosol] + 2 Sodium [cytosol]

112. Fumarate transport via diffusion
   Fumarate [extracellular] ⇌ Fumarate [periplasm]

113. Fumarate transport via Na+ symport
   2 Sodium [periplasm] + Fumarate [periplasm] ⇌ Fumarate [cytosol] + 2 Sodium [cytosol]

114. Pyruvate transport via diffusion
   Pyruvate [extracellular] ⇌ Pyruvate [periplasm]

115. 2-Oxobutanoate transport via diffusion
   2-Oxobutanoate [extracellular] ⇌ 2-Oxobutanoate [periplasm]

116. 2-Oxobutanoate transport via Na+ symport
   2 Sodium [periplasm] + 2-Oxobutanoate [periplasm] → 2-Oxobutanoate [cytosol] + 2 Sodium [cytosol]

117. 2-Oxopentanoic acid transport via diffusion
   2-Oxopentanoicacid [extracellular] ⇌ 2-Oxopentanoicacid [periplasm]

118. 2-Oxopentanoic acid transport via Na+ symport
   2 Sodium [periplasm] + 2-Oxopentanoicacid [periplasm] ⇌ 2 Sodium [cytosol] + 2-Oxopentanoicacid [cytosol]

119. 3'-AMP transport via diffusion
   3'-AMP [extracellular] ⇌ 3'-AMP [periplasm]

120. 3'-AMP transport via proton symport
   H [periplasm] + 3'-AMP [periplasm] ⇌ H [cytosol] + 3'-AMP [cytosol]

121. 3'-UMP transport via diffusion
   3'-UMP [extracellular] ⇌ 3'-UMP [periplasm]

122. 3'-UMP transport via proton symport
   H [periplasm] + 3'-UMP [periplasm] ⇌ H [cytosol] + 3'-UMP [cytosol]

123. 3'-GMP transport via diffusion
   3'-GMP [extracellular] ⇌ 3'-GMP [periplasm]

124. 3'-GMP transport via proton symport
   H [periplasm] + 3'-GMP [periplasm] ⇌ H [cytosol] + 3'-GMP [cytosol]

125. 3'-CMP transport via diffusion
   3'-CMP [extracellular] ⇌ 3'-CMP [periplasm]

126. 3'-CMP transport via proton symport
   H [periplasm] + 3'-CMP [periplasm] ⇌ H [cytosol] + 3'-CMP [cytosol]

127. D-Alanine transport via diffusion
   D-Alanine [extracellular] ⇌ D-Alanine [periplasm]

128. ABC D-Alanine transporter
   H2O [cytosol] + ATP [cytosol] + D-Alanine [periplasm] → ADP [cytosol] + Orthophosphate [cytosol] + H [cytosol] + D-Alanine [cytosol]

129. L-Alanine transport via diffusion
   L-Alanine [extracellular] ⇌ L-Alanine [periplasm]

130. ABC L-Alanine transporter
   H2O [cytosol] + ATP [cytosol] + L-Alanine [periplasm] → ADP [cytosol] + Orthophosphate [cytosol] + L-Alanine [cytosol] + H [cytosol]

131. L-Glycine transport via diffusion
   Glycine [extracellular] ⇌ Glycine [periplasm]

132. ABC L-Glycine transporter
   H2O [cytosol] + ATP [cytosol] + Glycine [periplasm] → ADP [cytosol] + Orthophosphate [cytosol] + Glycine [cytosol] + H [cytosol]

133. Citrate transport via diffusion
   Citrate [extracellular] ⇌ Citrate [periplasm]

134. Citrate via sodium symport
   Sodium [periplasm] + Citrate [periplasm] → Citrate [cytosol] + Sodium [cytosol]

135. Mannose transport via diffusion
   D-Mannose [extracellular] ⇌ D-Mannose [periplasm]

136. mannose transport via PEP:Pyr PTS
   Phosphoenolpyruvate [cytosol] + D-Mannose [periplasm] → Pyruvate [cytosol] + D-Mannose6-phosphate [cytosol]

137. Nickel transport via diffusion
   Nickel [extracellular] ⇌ Nickel [periplasm]

138. ABC Nickel transporter
   H2O [cytosol] + ATP [cytosol] + Nickel [periplasm] → ADP [cytosol] + Orthophosphate [cytosol] + H [cytosol] + Nickel [cytosol]

139. Glucose transport via diffusion
   D-Glucose [extracellular] ⇌ D-Glucose [periplasm]

140. ABC Glucose transporter
   H2O [cytosol] + ATP [cytosol] + D-Glucose [periplasm] → ADP [cytosol] + Orthophosphate [cytosol] + D-Glucose [cytosol] + H [cytosol]

141. Acetate transport via diffusion
   Acetate [extracellular] ⇌ Acetate [periplasm]

142. Acetate via Na+ symport
   Sodium [periplasm] + Acetate [periplasm] → Acetate [cytosol] + Sodium [cytosol]

143. L-phenylalanine transport via diffusion
   L-Phenylalanine [extracellular] ⇌ L-Phenylalanine [periplasm]

144. ABC L-phenylalanine transporter
   H2O [cytosol] + ATP [cytosol] + L-Phenylalanine [periplasm] → ADP [cytosol] + Orthophosphate [cytosol] + L-Phenylalanine [cytosol] + H [cytosol]

145. L-Tryptophan transport via diffusion
   L-Tryptophan [extracellular] ⇌ L-Tryptophan [periplasm]

146. ABC L-Tryptophan transporter
   H2O [cytosol] + ATP [cytosol] + L-Tryptophan [periplasm] → ADP [cytosol] + Orthophosphate [cytosol] + L-Tryptophan [cytosol] + H [cytosol]

147. L-Serine transport via diffusion
   L-Serine [extracellular] ⇌ L-Serine [periplasm]

148. ABC L-Serine transporter
   H2O [cytosol] + ATP [cytosol] + L-Serine [periplasm] → ADP [cytosol] + Orthophosphate [cytosol] + L-Serine [cytosol] + H [cytosol]

149. L-Threonine transport via diffusion
   L-Threonine [extracellular] ⇌ L-Threonine [periplasm]

150. ABC L-Threonine transporter
   H2O [cytosol] + ATP [cytosol] + L-Threonine [periplasm] → ADP [cytosol] + Orthophosphate [cytosol] + H [cytosol] + L-Threonine [cytosol]

151. Glyoxylate transport via diffusion
   Glyoxylate [extracellular] ⇌ Glyoxylate [periplasm]

152. Glyoxylate via Na+ symport
   Sodium [periplasm] + Glyoxylate [periplasm] → Glyoxylate [cytosol] + Sodium [cytosol]

153. Formate transport via diffusion
   Formate [extracellular] ⇌ Formate [periplasm]

154. Formate via proton symport
   H [periplasm] + Formate [periplasm] ⇌ Formate [cytosol] + H [cytosol]

155. Formaldehyde transport via diffusion
   Formaldehyde [extracellular] ⇌ Formaldehyde [periplasm]

156. Formaldehyde via diffusion
   Formaldehyde [periplasm] ⇌ Formaldehyde [cytosol]

157. L-Ornithine transport via diffusion
   L-Ornithine [extracellular] ⇌ L-Ornithine [periplasm]

158. ABC L-Ornithine transporter
   H2O [cytosol] + ATP [cytosol] + L-Ornithine [periplasm] → ADP [cytosol] + Orthophosphate [cytosol] + L-Ornithine [cytosol] + H [cytosol]

159. Urea transport via diffusion
   Urea [extracellular] ⇌ Urea [periplasm]

160. Urea via diffusion
   Urea [periplasm] ⇌ Urea [cytosol]

161. Beta-Alanine transport via diffusion
   beta-Alanine [extracellular] ⇌ beta-Alanine [periplasm]

162. Beta-Alanine via proton symport
   H [periplasm] + beta-Alanine [periplasm] → H [cytosol] + beta-Alanine [cytosol]

163. Uracil transport via diffusion
   Uracil [extracellular] ⇌ Uracil [periplasm]

164. Uracil via Na+ symport
   Sodium [periplasm] + Uracil [periplasm] → Uracil [cytosol] + Sodium [cytosol]

165. Cytosine transport via diffusion
   Cytosine [extracellular] ⇌ Cytosine [periplasm]

166. Cytosine via Na+ symport
   Sodium [periplasm] + Cytosine [periplasm] → Cytosine [cytosol] + Sodium [cytosol]

167. Benzoate transport via diffusion
   Benzoate [extracellular] ⇌ Benzoate [periplasm]

168. Benzoate via proton symport
   H [periplasm] + Benzoate [periplasm] → H [cytosol] + Benzoate [cytosol]

169. (R)-Lactate transport via diffusion
   (R)-Lactate [extracellular] ⇌ (R)-Lactate [periplasm]

170. (R)-Lactate via proton symport
   H [periplasm] + (R)-Lactate [periplasm] → H [cytosol] + (R)-Lactate [cytosol]

171. (S)-Lactate transport via diffusion
   (S)-Lactate [extracellular] ⇌ (S)-Lactate [periplasm]

172. (S)-Lactate via proton symport
   H [periplasm] + (S)-Lactate [periplasm] → H [cytosol] + (S)-Lactate [cytosol]

173. (R)-Malate transport via diffusion
   (R)-Malate [extracellular] ⇌ (R)-Malate [periplasm]

174. (R)-Malate transport via Na+ symport
   2 Sodium [periplasm] + (R)-Malate [periplasm] ⇌ 2 Sodium [cytosol] + (R)-Malate [cytosol]

175. Magnesium transport via diffusion
   Magnesium [extracellular] ⇌ Magnesium [periplasm]

176. Magnesium transporter
   Magnesium [periplasm] → Magnesium [cytosol]

177. Gluconate transport via diffusion
   D-Gluconicacid [extracellular] ⇌ D-Gluconicacid [periplasm]

178. Gluconate via proton symport
   H [periplasm] + D-Gluconicacid [periplasm] ⇌ H [cytosol] + D-Gluconicacid [cytosol]

179. D-Glucuronate transport via diffusion
   D-Glucuronate [extracellular] ⇌ D-Glucuronate [periplasm]

180. D-Glucuronate via proton symport
   H [periplasm] + D-Glucuronate [periplasm] ⇌ H [cytosol] + D-Glucuronate [cytosol]

181. Potassium transport via diffusion
   Potassium [extracellular] ⇌ Potassium [periplasm]

182. ABC Potassium transporter
   H2O [cytosol] + ATP [cytosol] + Potassium [periplasm] → ADP [cytosol] + Orthophosphate [cytosol] + H [cytosol] + Potassium [cytosol]

183. Adenine transport via diffusion
   Adenine [extracellular] ⇌ Adenine [periplasm]

184. Adenine via Na+ symport
   Sodium [periplasm] + Adenine [periplasm] → Adenine [cytosol] + Sodium [cytosol]

185. Thymine transport via diffusion
   Thymine [extracellular] ⇌ Thymine [periplasm]

186. Thymine via Na+ symport
   Sodium [periplasm] + Thymine [periplasm] → Thymine [cytosol] + Sodium [cytosol]

187. Guanine transport via diffusion
   Guanine [extracellular] ⇌ Guanine [periplasm]

188. Guanine via Na+ symport
   Sodium [periplasm] + Guanine [periplasm] → Guanine [cytosol] + Sodium [cytosol]

189. Riboflavin transport via diffusion
   Riboflavin [extracellular] ⇌ Riboflavin [periplasm]

190. Riboflavin via Na+ symport
   Sodium [periplasm] + Riboflavin [periplasm] → Riboflavin [cytosol] + Sodium [cytosol]

191. Hypoxanthine transport via diffusion
   Hypoxanthine [extracellular] ⇌ Hypoxanthine [periplasm]

192. Hypoxanthine via Na+ symport
   Sodium [periplasm] + Hypoxanthine [periplasm] → Hypoxanthine [cytosol] + Sodium [cytosol]

193. Xanthine transport via diffusion
   Xanthine [extracellular] ⇌ Xanthine [periplasm]

194. Xanthine via Na+ symport
   Sodium [periplasm] + Xanthine [periplasm] → Xanthine [cytosol] + Sodium [cytosol]

195. 5,6-Dihydrouracil transport via diffusion
   5,6-Dihydrouracil [extracellular] ⇌ 5,6-Dihydrouracil [periplasm]

196. 5,6-Dihydrouracil via Na+ symport
   Sodium [periplasm] + 5,6-Dihydrouracil [periplasm] → 5,6-Dihydrouracil [cytosol] + Sodium [cytosol]

197. Cobinamide transport via diffusion
   Cobinamide [extracellular] ⇌ Cobinamide [periplasm]

198. ABC Cobinamide transporter
   H2O [cytosol] + ATP [cytosol] + Cobinamide [periplasm] → ADP [cytosol] + Orthophosphate [cytosol] + H [cytosol] + Cobinamide [cytosol]

199. Taurine transport via diffusion
   Taurine [extracellular] ⇌ Taurine [periplasm]

200. Taurine ABC transporter
   H2O [cytosol] + ATP [cytosol] + Taurine [periplasm] → ADP [cytosol] + Orthophosphate [cytosol] + H [cytosol] + Taurine [cytosol]

201. D-Glycerate transport via diffusion
   D-Glycerate [extracellular] ⇌ D-Glycerate [periplasm]

202. D-Glycerate via proton symport
   H [periplasm] + D-Glycerate [periplasm] ⇌ H [cytosol] + D-Glycerate [cytosol]

203. Ethanol transport via diffusion
   Ethanol [extracellular] ⇌ Ethanol [periplasm]

204. Ethanol via proton symport
   H [periplasm] + Ethanol [periplasm] → H [cytosol] + Ethanol [cytosol]

205. Hydrogen transport via diffusion
   Hydrogen [extracellular] ⇌ Hydrogen [periplasm]

206. Hydrogen via diffusion
   Hydrogen [periplasm] ⇌ Hydrogen [cytosol]

207. D-phenylalanine transport via diffusion
   D-Phenylalanine [extracellular] ⇌ D-Phenylalanine [periplasm]

208. ABC D-phenylalanine transporter
   H2O [cytosol] + ATP [cytosol] + D-Phenylalanine [periplasm] → ADP [cytosol] + Orthophosphate [cytosol] + H [cytosol] + D-Phenylalanine [cytosol]

209. Nitrite transport via diffusion
   Nitrite [extracellular] ⇌ Nitrite [periplasm]

210. Nitrite via proton symport
   H [periplasm] + Nitrite [periplasm] ⇌ H [cytosol] + Nitrite [cytosol]

211. Nitrate  transport via diffusion
   Nitrate [extracellular] ⇌ Nitrate [periplasm]

212. ABC Nitrate transporter
   H2O [cytosol] + ATP [cytosol] + Nitrate [periplasm] ⇌ ADP [cytosol] + Orthophosphate [cytosol] + H [cytosol] + Nitrate [cytosol]

213. Nitrogen transport via diffusion
   Nitrogen [extracellular] ⇌ Nitrogen [periplasm]

214. Nitrogen via diffusion
   Nitrogen [periplasm] ⇌ Nitrogen [cytosol]

215. Propanoate  transport via diffusion
   Propanoate [extracellular] ⇌ Propanoate [periplasm]

216. Propanoate  via proton symport
   H [periplasm] + Propanoate [periplasm] → H [cytosol] + Propanoate [cytosol]

217. D-Arabitol transport via diffusion
   D-Arabitol [extracellular] ⇌ D-Arabitol [periplasm]

218. ABC D-Arabitol transporter
   H2O [cytosol] + ATP [cytosol] + D-Arabitol [periplasm] → ADP [cytosol] + Orthophosphate [cytosol] + H [cytosol] + D-Arabitol [cytosol]

219. L-Cysteate transport via diffusion
   L-Cysteate [extracellular] ⇌ L-Cysteate [periplasm]

220. ABC L-Cysteate transporter
   H2O [cytosol] + ATP [cytosol] + L-Cysteate [periplasm] → ADP [cytosol] + Orthophosphate [cytosol] + H [cytosol] + L-Cysteate [cytosol]

221. D-Aspartate transport via diffusion
   D-Aspartate [extracellular] ⇌ D-Aspartate [periplasm]

222. ABC D-Aspartate transporter
   H2O [cytosol] + ATP [cytosol] + D-Aspartate [periplasm] → ADP [cytosol] + Orthophosphate [cytosol] + H [cytosol] + D-Aspartate [cytosol]

223. 2',3'-Cyclic AMP  transport via diffusion
   2',3'-CyclicAMP [extracellular] ⇌ 2',3'-CyclicAMP [periplasm]

224. 2',3'-Cyclic AMP  via proton symport
   H [periplasm] + 2',3'-CyclicAMP [periplasm] ⇌ H [cytosol] + 2',3'-CyclicAMP [cytosol]

225. 2',3'-Cyclic CMP  transport via diffusion
   2',3'-CyclicCMP [extracellular] ⇌ 2',3'-CyclicCMP [periplasm]

226. 2',3'-Cyclic CMP  via proton symport
   H [periplasm] + 2',3'-CyclicCMP [periplasm] ⇌ H [cytosol] + 2',3'-CyclicCMP [cytosol]

227. 2',3'-Cyclic UMP  transport via diffusion
   2',3'-CyclicUMP [extracellular] ⇌ 2',3'-CyclicUMP [periplasm]

228. 2',3'-Cyclic UMP  via proton symport
   H [periplasm] + 2',3'-CyclicUMP [periplasm] ⇌ H [cytosol] + 2',3'-CyclicUMP [cytosol]

229. 2',3'-Cyclic GMP  transport via diffusion
   2',3'-CyclicGMP [extracellular] ⇌ 2',3'-CyclicGMP [periplasm]

230. 2',3'-Cyclic GMP  via proton symport
   H [periplasm] + 2',3'-CyclicGMP [periplasm] ⇌ H [cytosol] + 2',3'-CyclicGMP [cytosol]

231. D-Arabinose transport via diffusion
   D-Arabinose [extracellular] ⇌ D-Arabinose [periplasm]

232. ABC D-Arabinose transporter
   H2O [cytosol] + ATP [cytosol] + D-Arabinose [periplasm] → ADP [cytosol] + Orthophosphate [cytosol] + H [cytosol] + D-Arabinose [cytosol]

233. Xylitol transport via diffusion
   Xylitol [extracellular] ⇌ Xylitol [periplasm]

234. ABC Xylitol transporter
   H2O [cytosol] + ATP [cytosol] + Xylitol [periplasm] → ADP [cytosol] + Orthophosphate [cytosol] + H [cytosol] + Xylitol [cytosol]

235. Choline phosphate transport via diffusion
   Cholinephosphate [extracellular] ⇌ Cholinephosphate [periplasm]

236. ABC Choline phosphate transporter
   H2O [cytosol] + ATP [cytosol] + Cholinephosphate [periplasm] → ADP [cytosol] + Orthophosphate [cytosol] + H [cytosol] + Cholinephosphate [cytosol]

237. Ribitol transport via diffusion
   Ribitol [extracellular] ⇌ Ribitol [periplasm]

238. ABC Ribitol transporter
   H2O [cytosol] + ATP [cytosol] + Ribitol [periplasm] → ADP [cytosol] + Orthophosphate [cytosol] + H [cytosol] + Ribitol [cytosol]

239. Glycolate  transport via diffusion
   Glycolate [extracellular] ⇌ Glycolate [periplasm]

240. Glycolate via Na+ symport
   Sodium [periplasm] + Glycolate [periplasm] → Glycolate [cytosol] + Sodium [cytosol]

241. 2-Oxoglutarate  transport via diffusion
   2-Oxoglutarate [extracellular] ⇌ 2-Oxoglutarate [periplasm]

242. 2-Oxoglutarate  via proton symport
   H [periplasm] + 2-Oxoglutarate [periplasm] → 2-Oxoglutarate [cytosol] + H [cytosol]

243. 4-Hydroxy-2-oxoglutarate  transport via diffusion
   4-Hydroxy-2-oxoglutarate [extracellular] ⇌ 4-Hydroxy-2-oxoglutarate [periplasm]

244. 4-Hydroxy-2-oxoglutarate  via proton symport
   H [periplasm] + 4-Hydroxy-2-oxoglutarate [periplasm] → H [cytosol] + 4-Hydroxy-2-oxoglutarate [cytosol]

245. D-Altronate  transport via diffusion
   D-Altronate [extracellular] ⇌ D-Altronate [periplasm]

246. D-Altronate  via proton symport
   H [periplasm] + D-Altronate [periplasm] ⇌ H [cytosol] + D-Altronate [cytosol]

247. Deoxyribose  transport via diffusion
   Deoxyribose [extracellular] ⇌ Deoxyribose [periplasm]

248. Deoxyribose  via proton symport
   H [periplasm] + Deoxyribose [periplasm] → H [cytosol] + Deoxyribose [cytosol]

249. Cys-Gly transport via diffusion
   Cys-Gly [extracellular] ⇌ Cys-Gly [periplasm]

250. ABC Cys-Gly transporter
   H2O [cytosol] + ATP [cytosol] + Cys-Gly [periplasm] → ADP [cytosol] + Orthophosphate [cytosol] + H [cytosol] + Cys-Gly [cytosol]

251. Hippurate  transport via diffusion
   Hippurate [extracellular] ⇌ Hippurate [periplasm]

252. Hippurate  via proton symport
   H [periplasm] + Hippurate [periplasm] ⇌ H [cytosol] + Hippurate [cytosol]

253. Chitobiose  transport via diffusion
   Chitobiose [extracellular] ⇌ Chitobiose [periplasm]

254. Chitobiose  via proton symport
   H [periplasm] + Chitobiose [periplasm] ⇌ H [cytosol] + Chitobiose [cytosol]

255. D-1-Aminopropan-2-ol O-phosphate  transport via diffusion
   D-1-Aminopropan-2-olO-phosphate [extracellular] ⇌ D-1-Aminopropan-2-olO-phosphate [periplasm]

256. D-1-Aminopropan-2-ol O-phosphate  via proton symport
   H [periplasm] + D-1-Aminopropan-2-olO-phosphate [periplasm] ⇌ H [cytosol] + D-1-Aminopropan-2-olO-phosphate [cytosol]

257. Acetamide  transport via diffusion
   Acetamide [extracellular] ⇌ Acetamide [periplasm]

258. Acetamide  via proton symport
   H [periplasm] + Acetamide [periplasm] ⇌ H [cytosol] + Acetamide [cytosol]

259. (R)-2-Methylmalate  transport via diffusion
   (R)-2-Methylmalate [extracellular] ⇌ (R)-2-Methylmalate [periplasm]

260. (R)-2-Methylmalate  via proton symport
   H [periplasm] + (R)-2-Methylmalate [periplasm] → H [cytosol] + (R)-2-Methylmalate [cytosol]

261. 3-Phospho-D-glycerate  transport via diffusion
   3-Phospho-D-glycerate [extracellular] ⇌ 3-Phospho-D-glycerate [periplasm]

262. 3-Phospho-D-glycerate  via proton symport
   H [periplasm] + 3-Phospho-D-glycerate [periplasm] → H [cytosol] + 3-Phospho-D-glycerate [cytosol]

263. Hydrogen sulfide transport via diffusion
   Hydrogensulfide [extracellular] ⇌ Hydrogensulfide [periplasm]

264. Hydrogen sulfide via diffusion
   Hydrogensulfide [periplasm] ⇌ Hydrogensulfide [cytosol]

265. Biotin transport via diffusion
   Biotin [extracellular] ⇌ Biotin [periplasm]

266. ABC Biotin transporter
   H2O [cytosol] + ATP [cytosol] + Biotin [periplasm] → ADP [cytosol] + Orthophosphate [cytosol] + H [cytosol] + Biotin [cytosol]

267. Nicotinate transport via diffusion
   Nicotinate [extracellular] ⇌ Nicotinate [periplasm]

268. ABC Nicotinate transporter
   H2O [cytosol] + ATP [cytosol] + Nicotinate [periplasm] → ADP [cytosol] + Orthophosphate [cytosol] + H [cytosol] + Nicotinate [cytosol]

269. Photon transport
   Photon [extracellular] → Photon [cytosol]

270. Dimethyl sulfoxide transport via diffusion
   Dimethylsulfoxide [extracellular] ⇌ Dimethylsulfoxide [periplasm]

271. DMSO/TMAO-reductase
   Ubiquinol [cytosol] + Dimethylsulfoxide [periplasm] → H2O [cytosol] + Ubiquinone [cytosol] + Dimethylsulfide [periplasm]

272. Dimethyl sulfide transport via diffusion
   Dimethylsulfide [extracellular] ⇌ Dimethylsulfide [periplasm]

273. Methanol  transport via diffusion
   Methanol [extracellular] ⇌ Methanol [periplasm]

274. Methanol  via proton symport
   H [periplasm] + Methanol [periplasm] → H [cytosol] + Methanol [cytosol]

275. 5'-Methylthioadenosine  transport via diffusion
   5'-Methylthioadenosine [extracellular] ⇌ 5'-Methylthioadenosine [periplasm]

276. 5'-Methylthioadenosine  via proton symport
   H [periplasm] + 5'-Methylthioadenosine [periplasm] ⇌ H [cytosol] + 5'-Methylthioadenosine [cytosol]

277. Glycolaldehyde  transport via diffusion
   Glycolaldehyde [extracellular] ⇌ Glycolaldehyde [periplasm]

278. Glycolaldehyde  via proton symport
   H [periplasm] + Glycolaldehyde [periplasm] ⇌ H [cytosol] + Glycolaldehyde [cytosol]

279. Methanethiol  transport via diffusion
   Methanethiol [extracellular] ⇌ Methanethiol [periplasm]

280. Methanethiol  via proton symport
   H [periplasm] + Methanethiol [periplasm] ⇌ H [cytosol] + Methanethiol [cytosol]

281. meso-Tartaric acid  transport via diffusion
   meso-Tartaricacid [extracellular] ⇌ meso-Tartaricacid [periplasm]

282. meso-Tartaric acid  via proton symport
   H [periplasm] + meso-Tartaricacid [periplasm] ⇌ H [cytosol] + meso-Tartaricacid [cytosol]

283. 4-Coumarate  transport via diffusion
   4-Coumarate [extracellular] ⇌ 4-Coumarate [periplasm]

284. 4-Coumarate  via proton symport
   H [periplasm] + 4-Coumarate [periplasm] ⇌ H [cytosol] + 4-Coumarate [cytosol]

285. Selenide  transport via diffusion
   Selenide [extracellular] ⇌ Selenide [periplasm]

286. Selenide  via proton symport
   H [periplasm] + Selenide [periplasm] ⇌ H [cytosol] + Selenide [cytosol]

287. 5-Methylcytosine  transport via diffusion
   5-Methylcytosine [extracellular] ⇌ 5-Methylcytosine [periplasm]

288. 5-Methylcytosine  via proton symport
   H [periplasm] + 5-Methylcytosine [periplasm] ⇌ H [cytosol] + 5-Methylcytosine [cytosol]

289. Aminoacetaldehyde  transport via diffusion
   Aminoacetaldehyde [extracellular] ⇌ Aminoacetaldehyde [periplasm]

290. Aminoacetaldehyde  via proton symport
   H [periplasm] + Aminoacetaldehyde [periplasm] ⇌ H [cytosol] + Aminoacetaldehyde [cytosol]

291. Ethanolamine  transport via diffusion
   Ethanolamine [extracellular] ⇌ Ethanolamine [periplasm]

292. Ethanolamine  via proton symport
   H [periplasm] + Ethanolamine [periplasm] ⇌ H [cytosol] + Ethanolamine [cytosol]

293. Dethiobiotin transport via diffusion
   Dethiobiotin [extracellular] ⇌ Dethiobiotin [periplasm]

294. ABC Dethiobiotin transporter
   H2O [cytosol] + ATP [cytosol] + Dethiobiotin [periplasm] → ADP [cytosol] + Orthophosphate [cytosol] + H [cytosol] + Dethiobiotin [cytosol]

295. 5'-Deoxyadenosine  transport via diffusion
   5'-Deoxyadenosine [extracellular] ⇌ 5'-Deoxyadenosine [periplasm]

296. 5'-Deoxyadenosine  via proton symport
   H [periplasm] + 5'-Deoxyadenosine [periplasm] ⇌ H [cytosol] + 5'-Deoxyadenosine [cytosol]

297. 3-Sulfopyruvate  transport via diffusion
   3-Sulfopyruvate [extracellular] ⇌ 3-Sulfopyruvate [periplasm]

298. 3-Sulfopyruvate  via proton symport
   H [periplasm] + 3-Sulfopyruvate [periplasm] ⇌ H [cytosol] + 3-Sulfopyruvate [cytosol]

299. 4-Aminobutyraldehyde  transport via diffusion
   4-Aminobutyraldehyde [extracellular] ⇌ 4-Aminobutyraldehyde [periplasm]

300. 4-Aminobutyraldehyde  via proton symport
   H [periplasm] + 4-Aminobutyraldehyde [periplasm] ⇌ H [cytosol] + 4-Aminobutyraldehyde [cytosol]

301. D-Proline transport via diffusion
   D-Proline [extracellular] ⇌ D-Proline [periplasm]

302. ABC D-Proline transporter
   H2O [cytosol] + ATP [cytosol] + D-Proline [periplasm] → ADP [cytosol] + Orthophosphate [cytosol] + H [cytosol] + D-Proline [cytosol]

303. H+ transport via diffusion
   H [extracellular] ⇌ H [periplasm]

304. Sulfite  transport via diffusion
   Sulfite [extracellular] ⇌ Sulfite [periplasm]

305. Sulfite  via proton symport
   H [periplasm] + Sulfite [periplasm] → H [cytosol] + Sulfite [cytosol]

306. ubiquinol-cytochrome c reductase, iron-sulfur protein
   2 H [cytosol] + 2 Ferricytochromec [cytosol] + Ubiquinol [cytosol] ⇌ 2 Ferrocytochromec [cytosol] + Ubiquinone [cytosol] + 4 H [periplasm]

307. cytochrome c oxidase, aa3 type/ cbb3-type cytochrome c oxidase
   Oxygen [cytosol] + 8 H [cytosol] + 4 Ferrocytochromec [cytosol] → 2 H2O [cytosol] + 4 Ferricytochromec [cytosol] + 4 H [periplasm]